Path2Models BMID000000141706: Polycyclic aromatic hydrocarbon degradation
Organism: Midichloria mitochondrii (strain IricVA)
3 reactions and 1 gene.
The model assigns no subsystems; reactions are grouped by the KEGG pathway of their KEGG reaction, so a group may be only a fragment of its pathway. Arrows are two-way because the pipeline did not curate directions.

1. R05657 (MNXR59905_i), EC 2.1.1.-
   1-phenanthrol + CH3-R <-> L-argininium(1+) + 1-methoxyphenanthrene  (intracellular)
   Genes: midi_00242

2. R09180 (MNXR61052_i), EC 2.1.1.-
   CH3-R + 1-Hydroxy-6-methoxypyrene <-> 1,6-Dimethoxypyrene + L-argininium(1+)  (intracellular)
   Genes: midi_00242

3. R09177 (MNXR18659_i), EC 2.1.1.-
   H(+) + S-adenosyl-L-homocysteine + 1-Methoxypyrene <-> S-adenosyl-L-methionine + 1-Hydroxypyrene  (intracellular)
   Genes: midi_00242